# Sulfur relay system - Ehrlichia chaffeensis Wakulla
KEGG pathway echw04122
Organism: Ehrlichia chaffeensis Wakulla (Prokaryotes > Bacteria > Alphaproteobacteria > Ehrlichia)
Projected from a reference pathway through KEGG orthologs, so not all of it need apply to this organism.
Class: Genetic Information Processing > Folding, sorting and degradation

Ubiquitin and ubiquitin-like proteins (Ubls) are signalling messengers that control many cellular functions, such as cell proliferation, apoptosis, and DNA repair. It is suggested that Ub-protein modification evolved from prokaryotic sulfurtransfer systems. Molybdenum cofactor (Moco) and thiamin are sulfur-containing cofactors whose biosynthesis includes a key sulfur transfer step that uses unique sulfur carrier proteins, MoaD and ThiS. Ubiquitin, MoaD, and ThiS are all structurally related proteins whose C-termini are activated through adenylation by homologous E1-like enzymes. s2T biosynthesis may share similar chemistry with Moco and thiamin synthesis. In Saccharomyces cerevisiae, Urm1 and Uba4 function as part of a ubl protein conjugation system, though they have sequence homology to bacterial sulfur-transfer enzymes and the ability to function in sulfur transfer.

Genes:
iscS (ECHWAK_0498): cysteine desulfurase IscS [K04487; EC 2.8.1.7]
ECHWAK_0499: rrf2 family protein [K04487; EC 2.8.1.7]
trmU (ECHWAK_0276): tRNA (5-methylaminomethyl-2-thiouridylate)-methyltransferase [K00566; EC 2.8.1.13]
thiS (ECHWAK_0888): thiamine biosynthesis protein ThiS [K03154]
